Pathway: Metabolic pathways - Bombus huntii (Hunt bumble bee) (part 9 of 9)
KEGG pathway bhun01100
Organism: Bombus huntii (Hunt bumble bee) (Eukaryotes > Animals > Insects > Hymenoptera)
The steps and any description are KEGG's general ones. This genome's genes are matched to them by orthology.

[Further reactions]
* Protein lysine <=> Protein N6-methyl-L-lysine. Protein lysine + S-Adenosyl-L-methionine <=> Protein N6-methyl-L-lysine + S-Adenosyl-L-homocysteine (R03875, EC 2.1.1.354, 2.1.1.355, 2.1.1.356, 2.1.1.357, 2.1.1.359, 2.1.1.360, 2.1.1.361, 2.1.1.367, 2.1.1.60). Catalysed by [histone H3]-lysine9 N-methyltransferase (ecotropic virus integration site 1 protein): 126865354; [histone H3]-lysine4 N-trimethyltransferase ASH1L: ash1 (126873540); [histone H3]-lysine4 N-trimethyltransferase MLL1: trx (126868883); [histone H3]-lysine4 N-trimethyltransferase MLL3: 126870207; [histone H3]-lysine4 N-trimethyltransferase MLL5: upSET (126874165); [histone H3]-lysine9 N-trimethyltransferase SUV39H: Su(var)3-9 (126875399); [histone H3]-lysine9 N-trimethyltransferase EHMT: G9a (126865231); [histone H3]-lysine4 N-trimethyltransferase SETD1: Set1 (126863353); [histone H3]-lysine36 N-trimethyltransferase: Set2 (126874383); [histone H3]-lysine36 N-dimethyltransferase NSD2: NSD (126865454); [histone H3]-lysine4/36 N-trimethyltransferase SMYD: Smyd3 (126864587); [histone H3]-lysine79 N-trimethyltransferase: gpp (126872086); [histone H4]-lysine20 N-methyltransferase SETD8: Set8 (126874046); [histone H3]-lysine27 N-trimethyltransferase EZH2: E(z) (126865905); [histone H3]-lysine36 N-dimethyltransferase SETMAR: 126865606, 126868638, 126871036, 126874287; calmodulin-lysine N-methyltransferase: 126867810.
* Protein N6-methyl-L-lysine <=> Protein N6,N6-dimethyl-L-lysine. S-Adenosyl-L-methionine + Protein N6-methyl-L-lysine <=> S-Adenosyl-L-homocysteine + Protein N6,N6-dimethyl-L-lysine (R04866, EC 2.1.1.354, 2.1.1.355, 2.1.1.356, 2.1.1.357, 2.1.1.359, 2.1.1.360, 2.1.1.362, 2.1.1.60). Catalysed by [histone H3]-lysine4 N-trimethyltransferase ASH1L: ash1; [histone H3]-lysine4 N-trimethyltransferase MLL1: trx; [histone H3]-lysine4 N-trimethyltransferase MLL3: 126870207; [histone H3]-lysine4 N-trimethyltransferase MLL5: upSET; [histone H3]-lysine9 N-trimethyltransferase SUV39H: Su(var)3-9; [histone H3]-lysine9 N-trimethyltransferase EHMT: G9a; [histone H3]-lysine4 N-trimethyltransferase SETD1: Set1; [histone H3]-lysine36 N-trimethyltransferase: Set2; [histone H3]-lysine36 N-dimethyltransferase NSD2: NSD; [histone H3]-lysine4/36 N-trimethyltransferase SMYD: Smyd3; [histone H3]-lysine79 N-trimethyltransferase: gpp; [histone H4]-N-methyl-L-lysine20 N-methyltransferase: Hmt4-20 (126868187); [histone H3]-lysine27 N-trimethyltransferase EZH2: E(z); [histone H3]-lysine36 N-dimethyltransferase SETMAR: 126865606, 126868638, 126871036, 126874287; calmodulin-lysine N-methyltransferase: 126867810.
* Protein N6,N6-dimethyl-L-lysine <=> Protein N6,N6,N6-trimethyl-L-lysine. S-Adenosyl-L-methionine + Protein N6,N6-dimethyl-L-lysine <=> S-Adenosyl-L-homocysteine + Protein N6,N6,N6-trimethyl-L-lysine (R04867, EC 2.1.1.354, 2.1.1.355, 2.1.1.356, 2.1.1.359, 2.1.1.360, 2.1.1.366, 2.1.1.60). Catalysed by [histone H3]-lysine4 N-trimethyltransferase ASH1L: ash1; [histone H3]-lysine4 N-trimethyltransferase MLL1: trx; [histone H3]-lysine4 N-trimethyltransferase MLL3: 126870207; [histone H3]-lysine4 N-trimethyltransferase MLL5: upSET; [histone H3]-lysine9 N-trimethyltransferase SUV39H: Su(var)3-9; [histone H3]-lysine9 N-trimethyltransferase EHMT: G9a; [histone H3]-N6,N6-dimethyl-lysine9 N-methyltransferase: egg (126871418); [histone H3]-lysine4 N-trimethyltransferase SETD1: Set1; [histone H3]-lysine36 N-trimethyltransferase: Set2; [histone H3]-lysine36 N-dimethyltransferase NSD2: NSD; [histone H3]-lysine4/36 N-trimethyltransferase SMYD: Smyd3; [histone H3]-lysine79 N-trimethyltransferase: gpp; [histone H3]-lysine27 N-trimethyltransferase EZH2: E(z); calmodulin-lysine N-methyltransferase: 126867810.
* Glutaminyl-tRNA <=> L-Glutamyl-tRNA(Gln). Glutaminyl-tRNA + L-Glutamate + Orthophosphate + ADP <=> L-Glutamyl-tRNA(Gln) + L-Glutamine + ATP + H2O (R03905, EC 6.3.5.7). Catalysed by aspartyl-tRNA(Asn)/glutamyl-tRNA(Gln) amidotransferase subunit A: GatA (126873460); aspartyl-tRNA(Asn)/glutamyl-tRNA(Gln) amidotransferase subunit B: GatB (126867133); aspartyl-tRNA(Asn)/glutamyl-tRNA(Gln) amidotransferase subunit C: GatC (126866864).
* 3-Hydroxyisovaleryl-CoA <=> 3-Methylcrotonyl-CoA. 3-Hydroxyisovaleryl-CoA <=> 3-Methylcrotonyl-CoA + H2O (R04137, EC 4.2.1.17). Catalysed by enoyl-CoA hydratase: Echs1; enoyl-CoA hydratase / long-chain 3-hydroxyacyl-CoA dehydrogenase: Mtpalpha.
* 2-Acyl-1-alkyl-sn-glycero-3-phosphate <=> 1-Alkyl-2-acylglycerol. 2-Acyl-1-alkyl-sn-glycero-3-phosphate + H2O <=> 1-Alkyl-2-acylglycerol + Orthophosphate (R04162, EC 3.1.3.4). Catalysed by phospholipid phosphatase: wun, 126864979.
* Globoside <=> alpha-D-Galactosyl-(1->4)-beta-D-galactosyl-(1->4)-beta-D-glucosyl-(1<->1)-ceramide. alpha-D-Galactosyl-(1->4)-beta-D-galactosyl-(1->4)-beta-D-glucosyl-(1<->1)-ceramide + N-Acetyl-D-galactosamine <=> Globoside + H2O (R04184, EC 3.2.1.52). Catalysed by hexosaminidase: 126865596, Hexo1.
* (2S,3S)-3-Hydroxy-2-methylbutanoyl-CoA <=> 2-Methylacetoacetyl-CoA. (2S,3S)-3-Hydroxy-2-methylbutanoyl-CoA + NAD+ <=> 2-Methylacetoacetyl-CoA + NADH + H+ (R04203, EC 1.1.1.178, 1.1.1.35). Catalysed by 3-hydroxyacyl-CoA dehydrogenase / 3-hydroxy-2-methylbutyryl-CoA dehydrogenase: scu (126870023).
* (2S,3S)-3-Hydroxy-2-methylbutanoyl-CoA <=> 2-Methylbut-2-enoyl-CoA. (2S,3S)-3-Hydroxy-2-methylbutanoyl-CoA <=> 2-Methylbut-2-enoyl-CoA + H2O (R04204, EC 4.2.1.17). Catalysed by enoyl-CoA hydratase: Echs1; enoyl-CoA hydratase / long-chain 3-hydroxyacyl-CoA dehydrogenase: Mtpalpha.
* 2-Methylbut-2-enoyl-CoA <=> (S)-2-Methylbutanoyl-CoA. (S)-2-Methylbutanoyl-CoA + Acceptor <=> 2-Methylbut-2-enoyl-CoA + Reduced acceptor (R03172, EC 1.3.8.1, 1.3.8.5, 1.3.8.7). Catalysed by butyryl-CoA dehydrogenase: Arc42; acyl-CoA dehydrogenase: Mcad; short-chain 2-methylacyl-CoA dehydrogenase: 126870741.
* 2-Aminoethylphosphonate <=> CMP-2-aminoethylphosphonate. CTP + 2-Aminoethylphosphonate <=> Diphosphate + CMP-2-aminoethylphosphonate (R04247, EC 2.7.7.14). Catalysed by ethanolamine-phosphate cytidylyltransferase: Pect.
* CMP-2-aminoethylphosphonate <=> Diacylglyceryl-2-aminoethylphosphonate. CMP-2-aminoethylphosphonate + 1,2-Diacyl-sn-glycerol <=> CMP + Diacylglyceryl-2-aminoethylphosphonate (R04920, EC 2.7.8.1). Catalysed by ethanolaminephosphotransferase: 126874597; choline/ethanolamine phosphotransferase: bbc.
* O-1-Alk-1-enyl-2-acyl-sn-glycero-3-phosphoethanolamine <=> 1-Alkyl-2-acylglycerophosphoethanolamine. 1-Alkyl-2-acylglycerophosphoethanolamine + 2 Ferrocytochrome b5 + Oxygen + 2 H+ <=> O-1-Alk-1-enyl-2-acyl-sn-glycero-3-phosphoethanolamine + 2 Ferricytochrome b5 + 2 H2O (R04571, EC 1.14.19.77). Catalysed by plasmanylethanolamine desaturase: Kua (126865926).
* O-1-Alk-1-enyl-2-acyl-sn-glycero-3-phosphoethanolamine <=> 1-Alkenyl-2-acylglycerol. O-1-Alk-1-enyl-2-acyl-sn-glycero-3-phosphoethanolamine + CMP <=> 1-Alkenyl-2-acylglycerol + CDP-ethanolamine (R07384, EC 2.7.8.1). Catalysed by ethanolaminephosphotransferase: 126874597; choline/ethanolamine phosphotransferase: bbc.
* O-1-Alk-1-enyl-2-acyl-sn-glycero-3-phosphoethanolamine <=> 2-Acyl-1-(1-alkenyl)-sn-glycero-3-phosphate. O-1-Alk-1-enyl-2-acyl-sn-glycero-3-phosphoethanolamine + H2O <=> 2-Acyl-1-(1-alkenyl)-sn-glycero-3-phosphate + Ethanolamine (R07385, EC 3.1.4.4). Catalysed by phospholipase D1/2: Pld; phospholipase D3/4: 126869791.
* Phosphatidylinositol-3,4,5-trisphosphate <=> 1-Phosphatidyl-D-myo-inositol 4,5-bisphosphate. Phosphatidylinositol-3,4,5-trisphosphate + H2O <=> 1-Phosphatidyl-D-myo-inositol 4,5-bisphosphate + Orthophosphate (R04513, EC 3.1.3.67). Catalysed by phosphatidylinositol-3,4,5-trisphosphate 3-phosphatase and dual-specificity protein phosphatase PTEN: Pten.
* Phosphatidylinositol-3,4,5-trisphosphate <=> 1-Phosphatidyl-D-myo-inositol 4,5-bisphosphate. ATP + 1-Phosphatidyl-D-myo-inositol 4,5-bisphosphate <=> ADP + Phosphatidylinositol-3,4,5-trisphosphate (R04545, EC 2.7.1.153). Catalysed by phosphatidylinositol-4,5-bisphosphate 3-kinase catalytic subunit alpha/beta/delta: Pi3K92E (126863954).
* D-Galactosyl-N-acetyl-D-galactosaminyl-(N-acetylneuraminyl)-D-galactosyl-D-glucosylceramide <=> N-Acetyl-D-galactosaminyl-(N-acetylneuraminyl)-D-galactosyl-D-glucosylceramide. D-Galactosyl-N-acetyl-D-galactosaminyl-(N-acetylneuraminyl)-D-galactosyl-D-glucosylceramide + H2O <=> N-Acetyl-D-galactosaminyl-(N-acetylneuraminyl)-D-galactosyl-D-glucosylceramide + D-Galactose (R04633, EC 3.2.1.23). Catalysed by beta-galactosidase: 126870984.
* N-Acetyl-D-galactosaminyl-(N-acetylneuraminyl)-D-galactosyl-D-glucosylceramide <=> GM3. N-Acetyl-D-galactosaminyl-(N-acetylneuraminyl)-D-galactosyl-D-glucosylceramide + H2O <=> GM3 + N-Acetyl-D-galactosamine (R04586, EC 3.2.1.52). Catalysed by hexosaminidase: 126865596, Hexo1.
* 5-Hydroxyindoleacetaldehyde <=> 5-Hydroxyindoleacetate. 5-Hydroxyindoleacetaldehyde + NAD+ + H2O <=> 5-Hydroxyindoleacetate + H+ + NADH (R04903, EC 1.2.1.3). Catalysed by aldehyde dehydrogenase (NAD+): Aldh, 126875476; aldehyde dehydrogenase family 7 member A1: Aldh7A1.
* 5-Hydroxykynurenamine <=> 4,6-Dihydroxyquinoline. 5-Hydroxykynurenamine + H2O + Oxygen <=> 4,6-Dihydroxyquinoline + Ammonia + Hydrogen peroxide + H2O (R04908, EC 1.4.3.4). Catalysed by monoamine oxidase: 126871297.
* 5-Hydroxykynurenamine <=> 5-Hydroxykynurenine. 5-Hydroxykynurenamine + CO2 <=> 5-Hydroxykynurenine (R04909, EC 4.1.1.28). Catalysed by aromatic-L-amino-acid/L-tryptophan decarboxylase: 126871056, Ddc.
* Se-Methyl-L-selenocysteine <=> Methaneselenol. Se-Methyl-L-selenocysteine + H2O <=> Pyruvate + Ammonia + Methaneselenol (R09366, EC 4.4.1.1, 4.4.1.13). Catalysed by kynurenine---oxoglutarate transaminase / cysteine-S-conjugate beta-lyase / glutamine---phenylpyruvate transaminase: Kyat; cystathionine gamma-lyase: Cth.
* L-Selenocystathionine <=> Selenohomocysteine. L-Selenocystathionine + H2O <=> Selenohomocysteine + Ammonia + Pyruvate (R04941, EC 4.4.1.13). Catalysed by kynurenine---oxoglutarate transaminase / cysteine-S-conjugate beta-lyase / glutamine---phenylpyruvate transaminase: Kyat.
* L-Selenomethionine <=> Methaneselenol. L-Selenomethionine + H2O <=> Methaneselenol + Ammonia + 2-Oxobutanoate (R04770, EC 4.4.1.1). Catalysed by cystathionine gamma-lyase: Cth.
* L-Selenomethionine <=> Selenomethionyl-tRNA(Met). ATP + L-Selenomethionine + tRNA(Met) <=> AMP + Diphosphate + Selenomethionyl-tRNA(Met) (R04773, EC 6.1.1.10). Catalysed by methionyl-tRNA synthetase: MetRS-m (126870610), MetRS (126878319).
* D-Urobilinogen <=> Bilirubin beta-diglucuronide. Bilirubin beta-diglucuronide + 2 H2O + 3 Reduced acceptor <=> D-Urobilinogen + 2 D-Glucuronate + 3 Acceptor (R04979, EC 3.2.1.31). Catalysed by beta-glucuronidase: 126865714.
* GA1 <=> GA2. GA1 + H2O <=> GA2 + D-Galactose (R05112, EC 3.2.1.23). Catalysed by beta-galactosidase: 126870984.
* GA2 <=> Lactosylceramide. GA2 + H2O <=> Lactosylceramide + N-Acetyl-D-galactosamine (R03492, EC 3.2.1.52). Catalysed by hexosaminidase: 126865596, Hexo1.
* trans-3-Chloroacrylic acid <=> trans-3-Chloroallyl aldehyde. trans-3-Chloroallyl aldehyde + H2O <=> trans-3-Chloroacrylic acid + 2 H+ (R05237, EC 1.2.1.3). Catalysed by aldehyde dehydrogenase (NAD+): Aldh, 126875476.
* trans-3-Chloroallyl aldehyde <=> trans-3-Chloro-2-propene-1-ol. trans-3-Chloro-2-propene-1-ol + NAD+ <=> trans-3-Chloroallyl aldehyde + NADH + H+ (R05233, EC 1.1.1.1). Catalysed by S-(hydroxymethyl)glutathione dehydrogenase / alcohol dehydrogenase: Fdh.
* cis-3-Chloroacrylic acid <=> cis-3-Chloroallyl aldehyde. cis-3-Chloroallyl aldehyde + H2O <=> cis-3-Chloroacrylic acid + 2 H+ (R05238, EC 1.2.1.3). Catalysed by aldehyde dehydrogenase (NAD+): Aldh, 126875476.
* cis-3-Chloroallyl aldehyde <=> cis-3-Chloro-2-propene-1-ol. cis-3-Chloro-2-propene-1-ol + NAD+ <=> cis-3-Chloroallyl aldehyde + NADH + H+ (R05234, EC 1.1.1.1). Catalysed by S-(hydroxymethyl)glutathione dehydrogenase / alcohol dehydrogenase: Fdh.
* Chloroacetic acid <=> Chloroacetaldehyde. Chloroacetaldehyde + NAD+ + H2O <=> Chloroacetic acid + NADH + H+ (R05286, EC 1.2.1.3). Catalysed by aldehyde dehydrogenase (NAD+): Aldh, 126875476.
* Reduced riboflavin <=> Riboflavin. Reduced riboflavin + NADP+ <=> Riboflavin + NADPH + H+ (R05707, EC 1.5.1.30). Catalysed by biliverdin reductase / flavin reductase: 126871633.
* 1-Phosphatidyl-1D-myo-inositol 3,5-bisphosphate <=> 1-Phosphatidyl-1D-myo-inositol 3-phosphate. ATP + 1-Phosphatidyl-1D-myo-inositol 3-phosphate <=> ADP + 1-Phosphatidyl-1D-myo-inositol 3,5-bisphosphate (R05802, EC 2.7.1.150). Catalysed by 1-phosphatidylinositol-3-phosphate 5-kinase: fab1 (126867100).
* Forssman antigen <=> Globoside. H2O + Forssman antigen <=> N-Acetyl-D-galactosamine + Globoside (R05966, EC 3.2.1.49). Catalysed by alpha-N-acetylgalactosaminidase: 126870876.
* Globo-H <=> Galactosylgloboside. GDP-L-fucose + Galactosylgloboside <=> GDP + Globo-H (R05968, EC 2.4.1.69). Catalysed by galactoside 2-L-fucosyltransferase 1/2: 126870552.
* L-Allothreonine <=> Glycine. L-Allothreonine <=> Glycine + Acetaldehyde (R06171, EC 4.1.2.48). Catalysed by threonine aldolase: 126874988.
* Gal-TypeIIA glycolipid <=> Type IIIH glycolipid. GDP-L-fucose + Gal-TypeIIA glycolipid <=> GDP + Type IIIH glycolipid (R06031, EC 2.4.1.69). Catalysed by galactoside 2-L-fucosyltransferase 1/2: 126870552.
* 15(S)-HPETE <=> (15S)-15-Hydroxy-5,8,11-cis-13-trans-eicosatetraenoate. 2 Glutathione + 15(S)-HPETE <=> Glutathione disulfide + (15S)-15-Hydroxy-5,8,11-cis-13-trans-eicosatetraenoate + H2O (R07035, EC 1.11.1.12). Catalysed by phospholipid-hydroperoxide glutathione peroxidase: 126872068.
* 1-(1-Alkenyl)-sn-glycero-3-phosphoethanolamine <=> O-1-Alk-1-enyl-2-acyl-sn-glycero-3-phosphoethanolamine. O-1-Alk-1-enyl-2-acyl-sn-glycero-3-phosphoethanolamine + H2O <=> 1-(1-Alkenyl)-sn-glycero-3-phosphoethanolamine + Carboxylate (R07379, EC 3.1.1.4). Catalysed by secretory phospholipase A2: 126863517, 126866383, 126871804, 126872453, 126872454, GXIVsPLA2, 126873632, 126873824; phospholipase B1, membrane-associated: 126870628; calcium-independent phospholipase A2: iPLA2-VIA.
* 1-(1-Alkenyl)-sn-glycero-3-phosphoethanolamine <=> 1-(1-Alkenyl)-sn-glycero-3-phosphate. 1-(1-Alkenyl)-sn-glycero-3-phosphoethanolamine + H2O <=> 1-(1-Alkenyl)-sn-glycero-3-phosphate + Ethanolamine (R07388, EC 3.1.4.39). Catalysed by lysophospholipase D: 126865154.
* 9-cis-Retinol <=> 9-cis-Retinal. 9-cis-Retinol + NADP+ <=> 9-cis-Retinal + NADPH + H+ (R08383, EC 1.1.1.-). Catalysed by dehydrogenase/reductase SDR family member 4: 126866304; retinol dehydrogenase 12: 126868475, 126872663.
* N-Acetyl-D-galactosamine <=> N-Acetyl-alpha-D-galactosamine 1-phosphate. N-Acetyl-D-galactosamine + ATP <=> N-Acetyl-alpha-D-galactosamine 1-phosphate + ADP (R08967, EC 2.7.1.157). Catalysed by N-acetylgalactosamine kinase: Galk (126871182).
* FADH2 <=> FAD. FAD + NADPH + H+ <=> FADH2 + NADP+ (R09520, EC 1.5.1.30). Catalysed by biliverdin reductase / flavin reductase: 126871633.
* Phosphatidylinositol-3,4,5-trisphosphate <=> 1-Phosphatidyl-1D-myo-inositol 3,4-bisphosphate. Phosphatidylinositol-3,4,5-trisphosphate + H2O <=> 1-Phosphatidyl-1D-myo-inositol 3,4-bisphosphate + Orthophosphate (R09827, EC 3.1.3.36). Catalysed by inositol polyphosphate 5-phosphatase INPP5B/F: Ocrl; inositol polyphosphate 5-phosphatase INPP5E: INPP5E; synaptojanin: Synj.
* Leukotriene C4 <=> Leukotriene D4. Leukotriene C4 + H2O <=> Leukotriene D4 + L-Glutamate (R09875, EC 3.4.19.14). Catalysed by gamma-glutamyltranspeptidase / glutathione hydrolase / leukotriene-C4 hydrolase: 126864411, 126871537.
* 1D-chiro-Inositol <=> 1-Keto-D-chiro-inositol. 1D-chiro-Inositol + NAD+ <=> 1-Keto-D-chiro-inositol + NADH + H+ (R09951, EC 1.1.1.369). Catalysed by myo-inositol 2-dehydrogenase / D-chiro-inositol 1-dehydrogenase: 126874721.
* 2,3-Epoxymenaquinone <=> Menaquinol. 2,3-Epoxymenaquinone + Gla protein + H2O <=> Menaquinol + Gla protein precursor + CO2 + Oxygen (R09991, EC 4.1.1.90). Catalysed by vitamin K-dependent gamma-carboxylase: GC.
* 2,3-Epoxymenaquinone <=> Menaquinone. 2,3-Epoxymenaquinone + Dithiothreitol <=> Menaquinone + Oxidized dithiothreitol + H2O (R09992, EC 1.17.4.4). Catalysed by vitamin-K-epoxide reductase (warfarin-sensitive): Vkor.
* Very-long-chain (3R)-3-hydroxyacyl-CoA <=> Very-long-chain 3-oxoacyl-CoA. Very-long-chain (3R)-3-hydroxyacyl-CoA + NADP+ <=> Very-long-chain 3-oxoacyl-CoA + NADPH + H+ (R10826, EC 1.1.1.330). Catalysed by 17beta-estradiol 17-dehydrogenase / very-long-chain 3-oxoacyl-CoA reductase: 126867571, 126873371.
* Very-long-chain (3R)-3-hydroxyacyl-CoA <=> Very-long-chain trans-2,3-dehydroacyl-CoA. Very-long-chain (3R)-3-hydroxyacyl-CoA <=> Very-long-chain trans-2,3-dehydroacyl-CoA + H2O (R10827, EC 4.2.1.134). Catalysed by very-long-chain (3R)-3-hydroxyacyl-CoA dehydratase: Hacd1 (126867071), Hacd2 (126870342).
* 1-Phosphatidyl-1D-myo-inositol 3,5-bisphosphate <=> 1-Phosphatidyl-1D-myo-inositol 5-phosphate. 1-Phosphatidyl-1D-myo-inositol 3,5-bisphosphate + H2O <=> 1-Phosphatidyl-1D-myo-inositol 5-phosphate + Orthophosphate (R10928, EC 3.1.3.95). Catalysed by myotubularin-related protein 1/2: mtm (126865242); myotubularin-related protein 3/4: 126874459; myotubularin-related protein 6/7/8: Mtmr6 (126874774); myotubularin-related protein 14: EDTP (126873779).
* 1-Phosphatidyl-1D-myo-inositol 5-phosphate <=> 1-Phosphatidyl-D-myo-inositol 4,5-bisphosphate. ATP + 1-Phosphatidyl-1D-myo-inositol 5-phosphate <=> ADP + 1-Phosphatidyl-D-myo-inositol 4,5-bisphosphate (R05803, EC 2.7.1.149). Catalysed by 1-phosphatidylinositol-5-phosphate 4-kinase: PIP4K (126873020).
* (S)-2-Aminobutanoate <=> 2-Oxobutanoate. (S)-2-Aminobutanoate + 2-Oxoglutarate <=> 2-Oxobutanoate + L-Glutamate (R10991, EC 2.6.1.42). Catalysed by branched-chain amino acid aminotransferase: Bcat.
* (S)-2-Aminobutanoate <=> 2-Oxobutanoate. L-Alanine + 2-Oxobutanoate <=> Pyruvate + (S)-2-Aminobutanoate (R10992, EC 2.6.1.44). Catalysed by alanine-glyoxylate transaminase / (R)-3-amino-2-methylpropionate-pyruvate transaminase: 126863873.
* (S)-2-Aminobutanoate <=> gamma-L-Glutamyl-L-2-aminobutyrate. ATP + L-Glutamate + (S)-2-Aminobutanoate <=> ADP + Orthophosphate + gamma-L-Glutamyl-L-2-aminobutyrate (R10993, EC 6.3.2.2). Catalysed by glutamate---cysteine ligase catalytic subunit: Gclc; glutamate---cysteine ligase regulatory subunit: Gclm.
* gamma-L-Glutamyl-L-2-aminobutyrate <=> Ophthalmate. ATP + gamma-L-Glutamyl-L-2-aminobutyrate + Glycine <=> ADP + Orthophosphate + Ophthalmate (R10994, EC 6.3.2.3). Catalysed by glutathione synthase: 126868047, 126877567.
* 1-Phosphatidyl-1D-myo-inositol 3,5-bisphosphate <=> 1-Phosphatidyl-1D-myo-inositol 3-phosphate. 1-Phosphatidyl-1D-myo-inositol 3,5-bisphosphate + H2O <=> 1-Phosphatidyl-1D-myo-inositol 3-phosphate + Orthophosphate (R12124, EC 3.1.3.-). Catalysed by phosphatidylinositol 3,5-bisphosphate 5-phosphatase: FIG4 (126867750).
* Polyprenol <=> Dolichol. Dolichol + NADP+ <=> Polyprenol + NADPH + H+ (R12299, EC 1.3.1.94). Catalysed by 3-oxo-5-alpha-steroid 4-dehydrogenase 3 / polyprenol reductase: 126867256.
* Dolichol <=> Dolichyl phosphate. CTP + Dolichol <=> CDP + Dolichyl phosphate (R01018, EC 2.7.1.108). Catalysed by dolichol kinase: Dolk (126878359).
* Dolichal <=> ditrans,polycis-Polyprenal. Dolichal + NADP+ <=> ditrans,polycis-Polyprenal + NADPH + H+ (R13444, EC 1.3.1.94). Catalysed by 3-oxo-5-alpha-steroid 4-dehydrogenase 3 / polyprenol reductase: 126867256.
* C22972 <=> C22966 + Hexadecanoic acid. C22972 + H2O <=> C22966 + Hexadecanoic acid (R12687, EC 3.-.-.-). Catalysed by GPI inositol-deacylase: PGAP1.
* C22966 <=> C22967. C22966 + H2O <=> C22967 + Unsaturated fatty acid (R13395, EC 3.1.1.-). Catalysed by post-GPI attachment to proteins factor 3: PGAP3.
* Acyl-[acyl-carrier protein] + Malonyl-[acyl-carrier protein] <=> 3-Oxoacyl-[acyl-carrier protein] + CO2 + Acyl-carrier protein (R02768, EC 2.3.1.179). Catalysed by 3-oxoacyl-[acyl-carrier-protein] synthase II: 126864415.

[Other genes on the map]
* 126869832: cytochrome b-c1 complex subunit Rieske, mitochondrial-like [K00411; EC 7.1.1.8]
* RFeSP (126876389): cytochrome b-c1 complex subunit Rieske, mitochondrial isoform X1 [K00411; EC 7.1.1.8]
* Cyt-c1 (126866771): cytochrome c1, heme protein, mitochondrial [K00413]
* UQCR-C2 (126873556): cytochrome b-c1 complex subunit 2, mitochondrial [K00415]
* UQCR-11 (126863383): cytochrome b-c1 complex subunit 6, mitochondrial [K00416]
* 126867169: cytochrome b-c1 complex subunit 7-like isoform X1 [K00417]
* UQCR-Q (126868529): cytochrome b-c1 complex subunit 8 isoform X1 [K00418]
* ox (126869625): cytochrome b-c1 complex subunit 9 [K00419]
* 126867424: acyl-CoA Delta-9 desaturase-like isoform X1 [K00507; EC 1.14.19.1]
* 126867756: acyl-CoA Delta-9 desaturase [K00507; EC 1.14.19.1]
* 126867757: acyl-CoA Delta-9 desaturase isoform X1 [K00507; EC 1.14.19.1]
* 126867758: acyl-CoA Delta-9 desaturase-like isoform X1 [K00507; EC 1.14.19.1]
* 126871374: acyl-CoA Delta-9 desaturase-like [K00507; EC 1.14.19.1]
* Hsepi (126863972): D-glucuronyl C5-epimerase B [K01793; EC 5.1.3.17]
* ATPsynB (126868905): ATP synthase subunit b, mitochondrial [K02127]
* ATPsynC (126874559): ATP synthase lipid-binding protein, mitochondrial [K02128]
* ATPsynE (126870445): ATP synthase subunit e, mitochondrial [K02129]
* ATPsynF (126872746): putative ATP synthase subunit f, mitochondrial [K02130]
* 126866456: ATP synthase-coupling factor 6, mitochondrial-like isoform X1 [K02131]
* blw (126867128): ATP synthase subunit alpha, mitochondrial [K02132]
* ATPsynbeta (126872981): ATP synthase subunit beta, mitochondrial [K02133; EC 7.1.2.2]
* ATPsyndelta (126866634): ATP synthase subunit delta, mitochondrial [K02134]
* 126863712: protein stunted-like isoform X1 [K02135]
* ATPsyngamma (126871457): ATP synthase subunit gamma, mitochondrial [K02136]
* ATPsynO (126868863): ATP synthase subunit O, mitochondrial [K02137]
* 126873574: ATP synthase subunit d, mitochondrial-like [K02138]
* 126878263: ATP synthase subunit g, mitochondrial-like [K02140]
* VhaSFD (126868090): V-type proton ATPase subunit H isoform X1 [K02144]
* 126865425: V-type proton ATPase catalytic subunit A [K02145; EC 7.1.2.2]
* VhaAC39-1 (126878261): V-type proton ATPase subunit d [K02146]
* Vha55 (126870382): V-type proton ATPase subunit B [K02147]
* Vha44 (126872141): V-type proton ATPase subunit C isoform X1 [K02148]
* Vha36-1 (126866115): V-type proton ATPase subunit D [K02149]
* Vha26 (126871609): V-type proton ATPase subunit E [K02150]
* Vha14-1 (126866163): V-type proton ATPase subunit F [K02151]
* Vha13 (126868040): V-type proton ATPase subunit G [K02152]
* 126870764: V-type proton ATPase subunit e-like [K02153]
* Vha100-1 (126865485): V-type proton ATPase 116 kDa subunit a 1 isoform X1 [K02154]
* Vha100-2 (126869227): V-type proton ATPase 116 kDa subunit a 1 isoform X1 [K02154]
* Vha16 (126874091): V-type proton ATPase 16 kDa proteolipid subunit c [K02155]
* Cox11 (126865476): cytochrome c oxidase assembly protein COX11, mitochondrial [K02258]
* 126878308: cytochrome c oxidase subunit 4 isoform 1, mitochondrial-like [K02263]
* COX5A (126871815): cytochrome c oxidase subunit 5A, mitochondrial [K02264]
* 126864735: cytochrome c oxidase subunit 5B, mitochondrial-like [K02265]
* 126864882: cytochrome c oxidase subunit 6A1, mitochondrial-like [K02266]
* 126869077: uncharacterized protein LOC126869077 [K02267]
* Cox6c (126878042): uncharacterized protein LOC126878042 [K02268]
* Oscillin (126878375): glucosamine-6-phosphate isomerase [K02564; EC 3.5.99.6]
* sfl (126866438): bifunctional heparan sulfate N-deacetylase/N-sulfotransferase [K02577; EC 3.5.1.-, 2.8.2.8]
* 126872411: acetyl-coenzyme A transporter 1 [K03372; EC 2.3.1.-]
* 126869618: V-type proton ATPase 21 kDa proteolipid subunit c''-like [K03661]
* 126870285: V-type proton ATPase subunit S1-like [K03662]
* ND-18 (126875099): NADH dehydrogenase [ubiquinone] iron-sulfur protein 4, mitochondrial isoform X1 [K03937]
* ND-13A (126866896): NADH dehydrogenase [ubiquinone] iron-sulfur protein 6, mitochondrial [K03939]
* ND-B8 (126866475): NADH dehydrogenase [ubiquinone] 1 alpha subcomplex subunit 2 [K03946]
* ND-MLRQ (126867828): cytochrome c oxidase subunit NDUFA4 [K03948]
* ND-13B (126871552): NADH dehydrogenase [ubiquinone] 1 alpha subcomplex subunit 5 [K03949]
* ND-B14 (126864539): NADH dehydrogenase [ubiquinone] 1 alpha subcomplex subunit 6 [K03950]
* 126873755: NADH dehydrogenase [ubiquinone] 1 alpha subcomplex subunit 7-like [K03951]
* ND-19 (126874805): NADH dehydrogenase [ubiquinone] 1 alpha subcomplex subunit 8 [K03952]
* ND-39 (126874789): NADH dehydrogenase [ubiquinone] 1 alpha subcomplex subunit 9, mitochondrial isoform X1 [K03953]
* ND-42 (126874512): NADH dehydrogenase [ubiquinone] 1 alpha subcomplex subunit 10, mitochondrial [K03954]
* ND-ACP (126864538): acyl carrier protein, mitochondrial isoform X1 [K03955]
* Ndufb2 (126875485): NADH dehydrogenase [ubiquinone] 1 beta subcomplex subunit 2, mitochondrial-like [K03958]
* ND-B12 (126865025): NADH dehydrogenase [ubiquinone] 1 beta subcomplex subunit 3 [K03959]
* ND-B15 (126875342): uncharacterized protein LOC126875342 [K03960]
* ND-SGDH (126873519): NADH dehydrogenase [ubiquinone] 1 beta subcomplex subunit 5, mitochondrial [K03961]
* ND-B17 (126869515): uncharacterized protein LOC126869515 [K03962]
* ND-B18 (126871176): NADH dehydrogenase [ubiquinone] 1 beta subcomplex subunit 7 [K03963]
* ND-ASHI (126865706): NADH dehydrogenase [ubiquinone] 1 beta subcomplex subunit 8, mitochondrial [K03964]
* ND-B22 (126875105): NADH dehydrogenase [ubiquinone] 1 beta subcomplex subunit 9 [K03965]
* ND-PDSW (126873191): NADH dehydrogenase [ubiquinone] 1 beta subcomplex subunit 10 [K03966]
* ND-B14.5B (126873179): uncharacterized protein LOC126873179 [K03968]
* GAA1 (126866938): glycosylphosphatidylinositol anchor attachment 1 protein [K05289]
* PIG-K (126871806): putative GPI-anchor transamidase [K05290]
* PIG-S (126874462): GPI transamidase component PIG-S [K05291]
* PIG-T (126868803): GPI transamidase component PIG-T isoform X1 [K05292]
* PIG-U (126871363): phosphatidylinositol glycan anchor biosynthesis class U protein isoform X1 [K05293]
* CytC (126864429): cytochrome c [K08738]
* 126865061: cytochrome c iso-1/iso-2-like [K08738]
* NP15.6 (126878147): NADH dehydrogenase [ubiquinone] 1 beta subcomplex subunit 11, mitochondrial [K11351]
* ND-B17.2 (126869519): NADH dehydrogenase [ubiquinone] 1 alpha subcomplex subunit 12 [K11352]
* ND-B16.6 (126873520): NADH dehydrogenase [ubiquinone] 1 alpha subcomplex subunit 13 [K11353]
* 126873423: cytochrome P450 307a1-like [K14939]
* Pfrx (126863496): 6-phosphofructo-2-kinase/fructose-2, 6-bisphosphatase isoform X1 [K19029; EC 2.7.1.105, 3.1.3.46]
* 126864522: aromatic-L-amino-acid decarboxylase-like isoform X1 [K22329; EC 4.1.1.25]
* 126864524: tyrosine decarboxylase-like [K22329; EC 4.1.1.25]
* 126870254: fumarylacetoacetate hydrolase domain-containing protein 2A isoform X1 [K29029; EC 5.3.2.2]

[Modules complete in this genome]
* Serine biosynthesis, glycerate-3P => serine (M00020)
* GABA (gamma-Aminobutyrate) shunt (M00027)
* C10-C20 isoprenoid biosynthesis, non-plant eukaryotes (M00367)
* Methionine degradation (M00035)
* Ubiquinone biosynthesis, eukaryotes, 4-hydroxybenzoate + polyprenyl-PP => ubiquinone (M00128)
* Pyrimidine degradation, uracil => beta-alanine, thymine => 3-aminoisobutanoate (M00046)
* De novo purine biosynthesis, PRPP + glutamine => IMP (M00048)
* Adenine ribonucleotide biosynthesis, IMP => ADP,ATP (M00049)
* Guanine ribonucleotide biosynthesis, IMP => GDP,GTP (M00050)
* Pyrimidine ribonucleotide biosynthesis, UMP => UDP/UTP,CDP/CTP (M00052)
* Inositol phosphate metabolism, PI=> PIP2 => Ins(1,4,5)P3 => Ins(1,3,4,5)P4 (M00130)
* Inositol phosphate metabolism, Ins(1,3,4,5)P4 => Ins(1,3,4)P3 => myo-inositol (M00131)
* Inositol phosphate metabolism, Ins(1,3,4)P3 => phytate (M00132)
* Polyamine biosynthesis, arginine => ornithine => putrescine (M00134)
* Deoxyribonucleotide biosynthesis, ADP/GDP/CDP/UDP => dATP/dGTP/dCTP/dUTP (M00053)
* Leucine degradation, leucine => acetoacetate + acetyl-CoA (M00036)
* beta-Oxidation, acyl-CoA synthesis (M00086)
* C1-unit interconversion, eukaryotes (M00141)
* N-glycan precursor biosynthesis (M00055)
* Glycosaminoglycan biosynthesis, linkage tetrasaccharide (M00057)
* Glycosaminoglycan biosynthesis, heparan sulfate backbone (M00059)
* Cysteine biosynthesis, homocysteine + serine => cysteine (M00338)
* Tyrosine degradation, tyrosine => homogentisate (M00044)
* Succinate dehydrogenase (ubiquinone) (M00148)
* Citrate cycle, first carbon oxidation, oxaloacetate => 2-oxoglutarate (M00010)
* Citrate cycle, second carbon oxidation, 2-oxoglutarate => oxaloacetate (M00011)
* Glycolysis, core module involving three-carbon compounds (M00002)
* Gluconeogenesis, oxaloacetate => fructose-6P (M00003)
* Pentose phosphate pathway (Pentose phosphate cycle) (M00004)
* PRPP biosynthesis, ribose-5P => PRPP (M00005)
* Pentose phosphate pathway, oxidative phase, glucose-6P => ribulose-5P (M00006)
* Glycolysis (Embden-Meyerhof pathway), glucose => pyruvate (M00001)
* Glutathione biosynthesis, glutamate => glutathione (M00118)
* Fatty acid elongation in endoplasmic reticulum (M00415)
* Pentose phosphate pathway, non-oxidative phase, fructose-6P => ribose-5P (M00007)
* Citrate cycle (TCA cycle, Krebs cycle) (M00009)
* Malonate semialdehyde pathway, propanoyl-CoA => acetyl-CoA (M00013)
* Glucuronate pathway (uronate pathway) (M00014)
* Proline biosynthesis, glutamate => proline (M00015)
* Coenzyme A biosynthesis, pantothenate => CoA (M00120)
* C5 isoprenoid biosynthesis, mevalonate pathway (M00095)
* Acylglycerol degradation (M00098)
* Sphingosine biosynthesis (M00099)
* Sphingosine degradation (M00100)
* UDP-Glc biosynthesis, Glc => UDP-Glc (M00549)
* Glycine cleavage system (M00621)
* Galactose degradation, Leloir pathway, galactose => alpha-D-glucose-1P (M00632)
* UDP-Gal biosynthesis, Gal => UDP-Gal (M00554)
* N-glycosylation by oligosaccharyltransferase (M00072)
* N-glycan precursor trimming (M00073)
* V-type ATPase, eukaryotes (M00160)
* Fatty acid biosynthesis, initiation (M00082)
* Fatty acid biosynthesis, elongation (M00083)
* Pyruvate oxidation, pyruvate => acetyl-CoA (M00307)
* Fatty acid elongation in mitochondria (M00085)
* beta-Oxidation (M00087)
* Triacylglycerol biosynthesis (M00089)
* Phosphatidylcholine (PC) biosynthesis, choline => PC (M00090)
* Phosphatidylethanolamine (PE) biosynthesis, ethanolamine => PE (M00092)
* Ceramide biosynthesis (M00094)
* beta-Oxidation, peroxisome, VLCFA (M00861)
* Tetrahydrobiopterin biosynthesis, GTP => BH4 (M00842)
* Glycogen degradation, glycogen => glucose-6P (M00855)
* Molybdenum cofactor biosynthesis, GTP => molybdenum cofactor (M00880)
* UDP-GlcNAc biosynthesis, eukaryotes, Fru-6P => UDP-GlcNAc (M00892)
* Proline degradation, proline => glutamate (M00970)
* Proline metabolism (M00972)
* Guanine ribonucleotide degradation, GMP => Urate (M00959)
* Adenine ribonucleotide degradation, AMP => Urate (M00958)
* GDP-L-Fuc biosynthesis, GDP-Man => GDP-L-Fuc (M01016)
* GPI-anchor remodeling (M00983)
* Molting hormone biosynthesis, insects, 2,22,25-trideoxyecdysone => ecdysone => 20-hydroxyecdysone (M01013)
* UDP-GlcNAc biosynthesis, GlcNAc => UDP-GlcNAc (M01003)
* GDP-Man biosynthesis, Man => GDP-Man (M01015)
* Juvenile hormone biosynthesis, insects, farnesyl-PP => juvenile hormone III (M01047)
* GDP-Man biosynthesis, Fru-6P => GDP-Man (M01000)
